One subsystem of SRR9275264.asm1 (Gibbons-Lab/2021_microbiome_course_data), a genome-scale metabolic model of an organism or community that the file does not name: 3 reactions and 4 genes.
The model file names no subsystems; reactions are grouped by the subsystem or pathway that their identifiers have in BiGG, VMH, KEGG or MetaCyc, so a group may be only a fragment of its pathway.

1. Phosphoribosylamine---glycine ligase, EC 6.3.4.13
   ATP + Glycine + 5-Phospho-beta-D-ribosylamine <-> ADP + N1-(5-Phospho-D-ribosyl)glycinamide + H+ + Phosphate  (cytosol)
   Genes: k141_37_164
   KEGG R04144; MetaNetX MNXR103139

2. Phosphoribosylformylglycinamidine cyclo-ligase, EC 6.3.3.1
   ATP + 2-(Formamido)-N1-(5-phospho-D-ribosyl)acetamidine -> ADP + 5-amino-1-(5-phospho-D-ribosyl)imidazole + Phosphate + H+  (cytosol)
   Genes: k141_37_163
   Rhea 23032, 23033; MetaNetX MNXR138720

3. Phosphoribosylaminoimidazole carboxylase  ATP dependent
   5-amino-1-(5-phospho-D-ribosyl)imidazole + ATP + CO2 + H2O -> 5-amino-1-(5-phospho-D-ribosyl)imidazole-4-carboxylate + ADP + 2 H+ + Phosphate  (cytosol)
   Genes: k141_37_170 and k141_37_171
   MetaNetX MNXR95643

Genes: k141_37_170, k141_37_171, k141_37_164, k141_37_163

Subsystem: Purine metabolism (De novo)